Nitrotoluene degradation in Acetobacter pasteurianus IFO 3283-03
Subsystem of Path2Models BMID000000141251, a genome-scale metabolic model of Acetobacter pasteurianus IFO 3283-03. It holds 3 reactions and 2 genes.
The model assigns no subsystems; reactions are grouped by the KEGG pathway of their KEGG reaction, so a group may be only a fragment of its pathway. Arrows are two-way because the pipeline did not curate directions.

- H2O + 2-hydroxylamino-4,6-dinitrotoluene + 2 NAD(+) ⇌ 2 H(+) + 2 NADH(2-) + 2,4,6-trinitrotoluene in the intracellular. R08042 (EC 1.-.-.-), encoded by APA03_08130 or APA03_13160. KEGG R08042.
- 2 H(+) + 2 NADH(2-) + 2,4,6-trinitrotoluene ⇌ 4-hydroxylamino-2,6-dinitrotoluene + H2O + 2 NAD(+) in the intracellular. R08017 (EC 1.-.-.-), encoded by APA03_08130 or APA03_13160. KEGG R08017.
- 2 H(+) + 2,4,6-trinitrotoluene + 2 NADPH ⇌ 4-hydroxylamino-2,6-dinitrotoluene + H2O + 2 NADP(+) in the intracellular. R08014 (EC 1.-.-.-, 1.7.1.-), encoded by APA03_08130 or APA03_13160. KEGG R08014.